Valine, leucine and isoleucine degradation in an organism or community that the file does not name
Subsystem of gapfilled_cpd11462_c0 (C-CoMP-STC/GEM-mit1002), a genome-scale metabolic model of an organism or community that the file does not name. It holds 23 reactions and 19 genes.
The model file names no subsystems; reactions are grouped by the subsystem or pathway that their identifiers have in BiGG, VMH, KEGG or MetaCyc, so a group may be only a fragment of its pathway.

1. (2S,3S)-3-hydroxy-2-methylbutanoyl-CoA:NAD+ oxidoreductase (rxn02933_c0), EC 1.1.1.178, 1.1.1.35
   NAD + 2-methyl-3-hydroxy-butyryl-CoA ⇌ NADH + H+ + 2-Methylacetoacetyl-CoA  (cytosol)
   Genes: 1681 or 1248 or 555

2. acetyl-CoA:propanoyl-CoA 2-C-acetyltransferase (rxn00676_c0), EC 2.3.1.16, 2.3.1.9
   Acetyl-CoA + Propionyl-CoA ⇌ CoA + 2-Methylacetoacetyl-CoA  (cytosol)
   Genes: 1682 or 554 or 1247

3. 2-methylpropanoyl-CoA:enzyme N6-(dihydrolipoyl)lysine S-(2-methylpropanoyl)transferase (rxn01925_c0), EC 2.3.1.168
   Dihydrolipoamide + Isobutyryl-CoA ⇌ CoA + S-(2-Methylpropionyl)-dihydrolipoamide  (cytosol)
   Genes: 1935

4. rxn07431 (rxn07431_c0), EC 1.2.4.4
   Lipoamide + 2-Methyl-1-hydroxypropyl-TPP ⇌ TPP + S-(2-Methylpropionyl)-dihydrolipoamide  (cytosol)
   Genes: 1934 and 1933

5. rxn07434 (rxn07434_c0), EC 1.2.4.4
   TPP + H+ + 3MOP → CO2 + 2-Methyl-1-hydroxybutyl-TPP  (cytosol)
   Genes: 1934 and 1933

6. rxn07435 (rxn07435_c0), EC 1.2.4.4
   Lipoamide + 2-Methyl-1-hydroxybutyl-TPP ⇌ TPP + S-(2-Methylbutanoyl)-dihydrolipoamide-E  (cytosol)
   Genes: 1934 and 1933

7. rxn07433 (rxn07433_c0), EC 1.2.4.4
   Lipoamide + 3-Methyl-1-hydroxybutyl-TPP ⇌ TPP + S-(3-Methylbutanoyl)-dihydrolipoamide-E  (cytosol)
   Genes: 1934 and 1933

8. rxn07430 (rxn07430_c0), EC 1.2.4.4
   TPP + H+ + 3-Methyl-2-oxobutanoate → CO2 + 2-Methyl-1-hydroxypropyl-TPP  (cytosol)
   Genes: 1934 and 1933

9. rxn07432 (rxn07432_c0), EC 1.2.4.4
   TPP + H+ + 4MOP → CO2 + 3-Methyl-1-hydroxybutyl-TPP  (cytosol)
   Genes: 1934 and 1933

10. 3-methylbutanoyl-CoA:enzyme N6-(dihydrolipoyl)lysine S-(3-methylbutanoyl)transferase (rxn06586_c0), EC 2.3.1.168
   Dihydrolipoamide + Isovaleryl-CoA ⇌ CoA + S-(3-Methylbutanoyl)-dihydrolipoamide-E  (cytosol)
   Genes: 1935

11. (S)-2-methylbutanoyl-CoA:enzyme N6-(dihydrolipoyl)lysine S-(2-methylbutanoyl)transferase (rxn06335_c0), EC 2.3.1.168
   Dihydrolipoamide + 2-Methylbutyryl-CoA ⇌ CoA + S-(2-Methylbutanoyl)-dihydrolipoamide-E  (cytosol)
   Genes: 1935

12. (S)-3-Hydroxy-3-methylglutaryl-CoA hydro-lyase (trans-3-methylglutaconyl-CoA-forming) (rxn01504_c0), EC 4.2.1.18
   HMG-CoA ⇌ H2O + 3-Methylglutaconyl-CoA  (cytosol)
   Genes: 1603

13. L-Isoleucine:2-oxoglutarate aminotransferase (rxn01575_c0), EC 2.6.1.42
   2-Oxoglutarate + L-Isoleucine ⇌ L-Glutamate + 3MOP  (cytosol)
   Genes: 359

14. L-Valine:2-oxoglutarate aminotransferase (rxn00903_c0), EC 2.6.1.42, 2.6.1.6
   2-Oxoglutarate + L-Valine ⇌ L-Glutamate + 3-Methyl-2-oxobutanoate  (cytosol)
   Genes: 359

15. L-Leucine:2-oxoglutarate aminotransferase (rxn00806_c0), EC 2.6.1.42, 2.6.1.6, 2.6.1.67
   2-Oxoglutarate + L-Leucine ⇌ L-Glutamate + 4MOP  (cytosol)
   Genes: 359

16. L-leucine:NAD+ oxidoreductase(deaminating) (rxn00804_c0), EC 1.4.1.9
   H2O + NAD + L-Leucine ⇌ NADH + NH3 + H+ + 4MOP  (cytosol)
   Genes: 1120

17. L-Valine:NAD+ oxidoreductase(deaminating) (rxn01045_c0), EC 1.4.1.-, 1.4.1.23, 1.4.1.9
   H2O + NAD + L-Valine ⇌ NADH + NH3 + H+ + 3-Methyl-2-oxobutanoate  (cytosol)
   Genes: 1120

18. (S)-3-Hydroxyisobutyryl-CoA hydro-lyase (rxn02949_c0), EC 4.2.1.17
   H2O + Methacrylyl-CoA ⇌ (S)-3-Hydroxyisobutyryl-CoA  (cytosol)
   Genes: 1273 or 555 or 2174 or 1681 or 1248 or 2481

19. (S)-3-Hydroxyisobutyryl-CoA hydrolase (rxn03433_c0), EC 3.1.2.4
   H2O + (S)-3-Hydroxyisobutyryl-CoA → CoA + H+ + 3-Hydroxyisobutyrate  (cytosol)
   Genes: 1900

20. (2S,3S)-3-Hydroxy-2-methylbutanoyl-CoA hydro-liase (rxn02934_c0), EC 4.2.1.17
   2-methyl-3-hydroxy-butyryl-CoA ⇌ H2O + Tiglyl-CoA  (cytosol)
   Genes: 1273 or 555 or 2174 or 1681 or 1248 or 2481

21. 3-Methylbutanoyl-CoA:(acceptor) 2,3-oxidoreductase (rxn02866_c0), EC 1.3.8.4, 1.3.99.10, 1.3.99.3
   FADH2 + Dimethylacryloyl-CoA → FAD + H+ + Isovaleryl-CoA  (cytosol)
   Genes: 1605

22. 3-Methylcrotonoyl-CoA:carbon-dioxide ligase (ADP-forming) (rxn02889_c0), EC 6.4.1.4
   ATP + H2CO3 + Dimethylacryloyl-CoA → ADP + Phosphate + H+ + 3-Methylglutaconyl-CoA  (cytosol)
   Genes: 1604 or 1602

23. Propanoyl-CoA:carbon-dioxide ligase (ADP-forming) (rxn01355_c0), EC 6.4.1.3
   ATP + Propionyl-CoA + H2CO3 → ADP + Phosphate + H+ + D-methylmalonyl-CoA  (cytosol)

Genes: 1934, 1933, 1900, 1681, 1248, 555, 1935, 1603, 359, 1120, 1273, 2174, 2481, 1605, 1604, 1602, 1682, 554, 1247